One subsystem of EMBL GEMs Hungatella hathewayi DSM 13479, a genome-scale metabolic model of Hungatella hathewayi DSM 13479: 20 reactions and 3 genes.
The model file names no subsystems; reactions are grouped by the subsystem or pathway that their identifiers have in BiGG, VMH, KEGG or MetaCyc, so a group may be only a fragment of its pathway.

reaction | equation | compartment | EC | gene rule | PMID
3-deoxy -D-manno-octulosonic -acid 8-phosphate synthase | D-Arabinose 5-phosphate + H2O + Phosphoenolpyruvate => 3-Deoxy-D-manno-octulosonate 8-phosphate + Phosphate | cytosol | 2.5.1.55 | - | -
3-deoxy-manno-octulosonate-8-phosphatase | H2O + 3-Deoxy-D-manno-octulosonate 8-phosphate => 3-Deoxy-D-manno-2-octulosonate + Phosphate | cytosol | 3.1.3.45 | - | -
3-deoxy-manno-octulosonate cytidylyltransferase | CTP + 3-Deoxy-D-manno-2-octulosonate => CMP-3-deoxy-D-manno-octulosonate + Diphosphate | cytosol | 2.7.7.38 | - | -
3-deoxy-D-manno-octulosonic acid transferase | CMP-3-deoxy-D-manno-octulosonate + 2,3,2'3'-Tetrakis(beta-hydroxymyristoyl)-D-glucosaminyl-1,6-beta-D-glucosamine 1,4'-bisphosphate => CMP + H+ + KDO-lipid IV(A) | cytosol | 2.4.99.12 | - | -
3-deoxy-D-manno-octulosonic acid transferase | CMP-3-deoxy-D-manno-octulosonate + KDO-lipid IV(A) => CMP + H+ + KDO(2)-lipid IV(A) | cytosol | 2.4.99.13 | - | -
Endotoxin Synthesis (lauroyl transferase) | Dodecanoyl-ACP (n-C12:0ACP) + KDO(2)-lipid IV(A) => Acyl carrier protein + KDO(2)-lipid IV(A) with laurate | cytosol | 2.3.1.241 | - | -
UDP-N-acetylglucosamine acyltransferase | (R)-3-Hydroxytetradecanoyl-[acyl-carrier protein] + UDP-N-acetyl-D-glucosamine <=> Acyl carrier protein + UDP-3-O-(3-hydroxytetradecanoyl)-N-acetylglucosamine | cytosol | 2.3.1.129 | - | -
UDP-3-O-acetylglucosamine deacetylase | H2O + UDP-3-O-(3-hydroxytetradecanoyl)-N-acetylglucosamine => Acetate + UDP-3-O-(3-hydroxytetradecanoyl)-D-glucosamine | cytosol | 3.5.1.108 | - | -
UDP-3-O-(3-hydroxymyristoyl)glucosamine acyltransferase | (R)-3-Hydroxytetradecanoyl-[acyl-carrier protein] + UDP-3-O-(3-hydroxytetradecanoyl)-D-glucosamine => Acyl carrier protein + H+ + UDP-2,3-bis(3-hydroxytetradecanoyl)glucosamine | cytosol | 2.3.1.191 | - | -
Lipid A disaccaride synthase | 2,3-Bis(3-hydroxytetradecanoyl)-beta-D-glucosaminyl 1-phosphate + UDP-2,3-bis(3-hydroxytetradecanoyl)glucosamine => H+ + Lipid A Disaccharide + UDP | cytosol | 2.4.1.182 | - | -
Tetraacyldisaccharide 4'kinase | ATP + Lipid A Disaccharide => ADP + H+ + 2,3,2'3'-Tetrakis(beta-hydroxymyristoyl)-D-glucosaminyl-1,6-beta-D-glucosamine 1,4'-bisphosphate | cytosol | 2.7.1.130 | - | -
UDP-sugar hydrolase | H2O + UDP-2,3-bis(3-hydroxytetradecanoyl)glucosamine => 2 H+ + 2,3-Bis(3-hydroxytetradecanoyl)-beta-D-glucosaminyl 1-phosphate + UMP | cytosol | 3.6.1.54 | - | -
Endotoxin Synthesis (myristoyl transferase) | KDO(2)-lipid IV(A) with laurate + Myristoyl-ACP (n-C14:0ACP) => Acyl carrier protein + KDO(2)-lipid (A) | cytosol | 2.3.1.243 | - | -
Lipid A transport via ABC system (periplasm) | ATP [cytosol] + H2O [cytosol] + KDO(2)-lipid (A) [cytosol] => ADP [cytosol] + H+ [cytosol] + Phosphate [cytosol] + KDO(2)-lipid (A) [periplasm] | several | - | NQ487_RS28560 [WP_006774647_1] or NQ487_RS16225 [WP_006777223_1] | -
Phosphoethanolamine transferase (c-C16:1) | KDO(2)-lipid (A) + Phosphatidylethanolamine (dihexadec-9enoyl, n-C16:1) => 1,2-Diacyl-sn-glycerol (dihexadec-9-enoyl, n-C16:1) + Phosphoethanolamine KDO(2)-lipid (A) | periplasm | - | NQ487_RS02300 [WP_006771164_1] | -
Phosphoethanolamine lipid A transport via vector (periplasm to extracellular) | Phosphoethanolamine KDO(2)-lipid (A) [periplasm] => Phosphoethanolamine KDO(2)-lipid (A) [extracellular space] | several | - | - | -
Galactosyltransferase LPS O antigen biosynthesis | Undecaprenyl phosphate + UDPgalactose => UMP + Undecaprenyl-diphosphate-galactose | cytosol | - | - | -
Rhamnosyl transferase LPS O antigen biosynthesis | DTDP-L-rhamnose + Undecaprenyl-diphosphate-galactose => DTDP + H+ + Undecaprenyl-diphosphate-galactose-rhamnose | cytosol | - | - | -
Mannosyl transferase LPS O antigen biosynthesis | GDP-D-mannose + Undecaprenyl-diphosphate-galactose-rhamnose => GDP + H+ + Undecaprenyl-diphosphate-galactose-rhamnose-mannose | cytosol | - | - | -
Abequosyl transferase LPS O antigen biosynthesis | Undecaprenyl-diphosphate-galactose-rhamnose-mannose + CDP-abequose => CDP + H+ + Undecaprenyl diphosphate galactose-rhamnose-mannose-abequose | cytosol | - | - | -

Genes: NQ487_RS28560, NQ487_RS16225, NQ487_RS02300

Subsystem: Lipopolysaccharide Biosynthesis / Recycling